Transport, periplasmatic in Escherichia coli 96 0428 (part 5 of 6)
Subsystem of AGORA2 Escherichia coli 96 0428, a genome-scale metabolic model of Escherichia coli 96 0428, version 2.01. It holds 1140 reactions.

- 3-(n-Morpholino)Propanesulfonic Acid [extracellular space] <=> 3-(n-Morpholino)Propanesulfonic Acid [periplasm]. 3-(n-Morpholino)Propanesulfonic Acid diffusion extracellular to periplasm, no gene assigned.
- ATP [cytosol] + H2O [cytosol] + 3-(n-Morpholino)Propanesulfonic Acid [periplasm] => ADP [cytosol] + H+ [cytosol] + 3-(n-Morpholino)Propanesulfonic Acid [cytosol] + phosphate [cytosol]. MOPS transport via ABC system, periplasmatic, no gene assigned.
- Menaquinone 7 [cytosol] => Menaquinone 7 [periplasm]. Menaquinone 7 secretion, periplasmatic, no gene assigned.
- Menaquinone 7 [extracellular space] <=> Menaquinone 7 [periplasm]. Menaquinone 7 diffusion extracellular to periplasm, no gene assigned.
- Morphine 3-Glucuronide [extracellular space] <=> Morphine 3-Glucuronide [periplasm]. Morphine 3-Glucuronide diffusion extracellular to periplasm, no gene assigned.
- H+ [periplasm] + Morphine 3-Glucuronide [periplasm] => H+ [cytosol] + Morphine 3-Glucuronide [cytosol]. Glucuronate transport in via proton symport Morphine 3-Glucuronide, periplasmatic, no gene assigned.
- Morphine 6-Glucuronide [extracellular space] <=> Morphine 6-Glucuronide [periplasm]. Morphine 6-Glucuronide diffusion extracellular to periplasm, no gene assigned.
- H+ [periplasm] + Morphine 6-Glucuronide [periplasm] => H+ [cytosol] + Morphine 6-Glucuronide [cytosol]. Glucuronate transport in via proton symport Morphine 6-Glucuronide, periplasmatic, no gene assigned.
- Morphine [cytosol] => Morphine [periplasm]. beta-glucuronidase reaction product export Morphine, periplasmatic, no gene assigned.
- Morphine [extracellular space] <=> Morphine [periplasm]. Morphine diffusion extracellular to periplasm, no gene assigned.
- methanesulfonate [extracellular space] <=> methanesulfonate [periplasm]. methanesulfonate diffusion extracellular to periplasm, no gene assigned.
- ATP [cytosol] + H2O [cytosol] + methanesulfonate [periplasm] => ADP [cytosol] + H+ [cytosol] + methanesulfonate [cytosol] + phosphate [cytosol]. methanesulfonate transport via ABC system (periplasm), periplasmatic, no gene assigned.
- 5-Methyltetrahydrofolate [cytosol] => 5-Methyltetrahydrofolate [periplasm]. Transport of Thf, Extracellular , periplasmatic, no gene assigned.
- Metronidazole Beta-D-Glucuronide [extracellular space] <=> Metronidazole Beta-D-Glucuronide [periplasm]. Metronidazole Beta-D-Glucuronide diffusion extracellular to periplasm, no gene assigned.
- H+ [periplasm] + Metronidazole Beta-D-Glucuronide [periplasm] => H+ [cytosol] + Metronidazole Beta-D-Glucuronide [cytosol]. Glucuronate transport in via proton symport Metronidazole Beta-D-Glucuronide, periplasmatic, no gene assigned.
- Metronidazole [cytosol] => Metronidazole [periplasm]. beta-glucuronidase reaction product export Metronidazole, periplasmatic, no gene assigned.
- Metronidazole [extracellular space] <=> Metronidazole [periplasm]. Metronidazole diffusion extracellular to periplasm, no gene assigned.
- Sodium [extracellular space] <=> Sodium [periplasm]. Sodium diffusion extracellular to periplasm, no gene assigned.
- H+ [cytosol] + Nicotinate [cytosol] <=> H+ [periplasm] + Nicotinate [periplasm]. Nicotinic acid transport by proton symport reversible, periplasmatic, no gene assigned.
- Nicotinate [extracellular space] <=> Nicotinate [periplasm]. Nicotinate diffusion extracellular to periplasm, no gene assigned.
- H+ [periplasm] + Sodium [cytosol] <=> H+ [cytosol] + Sodium [periplasm]. Sodium Proton Antiporter (H:Na Is 1:1), periplasmatic, no gene assigned.
- H+ [cytosol] + Nicotinamide [cytosol] <=> H+ [periplasm] + Nicotinamide [periplasm]. Nicotinamide transport by proton symport reversible, periplasmatic, no gene assigned.
- Nicotinamide [extracellular space] <=> Nicotinamide [periplasm]. Nicotinamide diffusion extracellular to periplasm, no gene assigned.
- Nitrosochloramphenicol [extracellular space] <=> Nitrosochloramphenicol [periplasm]. Nitrosochloramphenicol diffusion extracellular to periplasm, no gene assigned.
- Ammonium [periplasm] <=> Ammonium [cytosol]. Transport of Ammonium ion, periplasmatic, no gene assigned.
- Ammonium [extracellular space] <=> Ammonium [periplasm]. Ammonium diffusion extracellular to periplasm, no gene assigned.
- NMN [extracellular space] <=> NMN [periplasm]. NMN diffusion extracellular to periplasm, no gene assigned.
- NMN [periplasm] => NMN [cytosol]. NMN permease, periplasmatic, no gene assigned.
- Nitrite [extracellular space] <=> Nitrite [periplasm]. Nitrite diffusion extracellular to periplasm, no gene assigned.
- H+ [periplasm] + Nitrite [periplasm] => H+ [cytosol] + Nitrite [cytosol]. nitrite transport in via proton symport, irreversible, periplasmatic, no gene assigned.
- Nitrite [cytosol] + Nitrate [periplasm] => Nitrite [periplasm] + Nitrate [cytosol]. nitrate transport in via nitrite antiport, periplasmatic, no gene assigned.
- Nitrate [extracellular space] <=> Nitrate [periplasm]. Nitrate diffusion extracellular to periplasm, no gene assigned.
- ATP [cytosol] + H2O [cytosol] + Nitrate [periplasm] => ADP [cytosol] + H+ [cytosol] + Nitrate [cytosol] + phosphate [cytosol]. nitrate transport via ABC system, periplasmatic (EC 3.6.3.26), no gene assigned.
- H+ [periplasm] + Nitrate [periplasm] => H+ [cytosol] + Nitrate [cytosol]. nitrate transport in via proton symport, periplasmatic, no gene assigned.
- Nisoldipine (M5) Glucuronide [extracellular space] <=> Nisoldipine (M5) Glucuronide [periplasm]. Nisoldipine (M5) Glucuronide diffusion extracellular to periplasm, no gene assigned.
- H+ [periplasm] + Nisoldipine (M5) Glucuronide [periplasm] => H+ [cytosol] + Nisoldipine (M5) Glucuronide [cytosol]. Glucuronate transport in via proton symport Nisoldipine (M5) Glucuronide, periplasmatic, no gene assigned.
- Nisoldipine (M5) [cytosol] => Nisoldipine (M5) [periplasm]. beta-glucuronidase reaction product export Nisoldipine (M5), periplasmatic, no gene assigned.
- Nisoldipine (M5) [extracellular space] <=> Nisoldipine (M5) [periplasm]. Nisoldipine (M5) diffusion extracellular to periplasm, no gene assigned.
- Norverapamil Glucuronide [extracellular space] <=> Norverapamil Glucuronide [periplasm]. Norverapamil Glucuronide diffusion extracellular to periplasm, no gene assigned.
- H+ [periplasm] + Norverapamil Glucuronide [periplasm] => H+ [cytosol] + Norverapamil Glucuronide [cytosol]. Glucuronate transport in via proton symport Norverapamil Glucuronide, periplasmatic, no gene assigned.
- Norverapamil [extracellular space] <=> Norverapamil [periplasm]. Norverapamil diffusion extracellular to periplasm, no gene assigned.
- Nitrazepam, Benzalin, Neozepam [extracellular space] <=> Nitrazepam, Benzalin, Neozepam [periplasm]. Nitrazepam, Benzalin, Neozepam diffusion extracellular to periplasm, no gene assigned.
- N-Hydroxylated Phenacetin Glucuronide [extracellular space] <=> N-Hydroxylated Phenacetin Glucuronide [periplasm]. N-Hydroxylated Phenacetin Glucuronide diffusion extracellular to periplasm, no gene assigned.
- N-Hydroxylated Phenacetin Glucuronide [periplasm] + H+ [periplasm] => N-Hydroxylated Phenacetin Glucuronide [cytosol] + H+ [cytosol]. Glucuronate transport in via proton symport N-Hydroxylated Phenacetin Glucuronide, periplasmatic, no gene assigned.
- N-Hydroxylated Phenacetin [cytosol] => N-Hydroxylated Phenacetin [periplasm]. beta-glucuronidase reaction product export N-Hydroxylated Phenacetin, periplasmatic, no gene assigned.
- N-Hydroxylated Phenacetin [extracellular space] <=> N-Hydroxylated Phenacetin [periplasm]. N-Hydroxylated Phenacetin diffusion extracellular to periplasm, no gene assigned.
- O2 [periplasm] => O2 [cytosol]. O2 transport in via diffusion, periplasmatic, no gene assigned.
- O2 [extracellular space] <=> O2 [periplasm]. O2 diffusion extracellular to periplasm, no gene assigned.
- octadecanoate (n-C18:0) [extracellular space] <=> octadecanoate (n-C18:0) [periplasm]. octadecanoate (n-C18:0) diffusion extracellular to periplasm, no gene assigned.
- H+ [periplasm] + octadecanoate (n-C18:0) [periplasm] => H+ [cytosol] + octadecanoate (n-C18:0) [cytosol]. Octadecanoate transport via proton symport, periplasmatic, no gene assigned.
- O-Desmethylepigalantamine Glucuronide [extracellular space] <=> O-Desmethylepigalantamine Glucuronide [periplasm]. O-Desmethylepigalantamine Glucuronide diffusion extracellular to periplasm, no gene assigned.
- H+ [periplasm] + O-Desmethylepigalantamine Glucuronide [periplasm] => H+ [cytosol] + O-Desmethylepigalantamine Glucuronide [cytosol]. Glucuronate transport in via proton symport O-Desmethylepigalantamine Glucuronide, periplasmatic, no gene assigned.
- O-Desmethylepigalantamine [cytosol] => O-Desmethylepigalantamine [periplasm]. beta-glucuronidase reaction product export O-Desmethylepigalantamine, periplasmatic, no gene assigned.
- O-Desmethylepigalantamine [extracellular space] <=> O-Desmethylepigalantamine [periplasm]. O-Desmethylepigalantamine diffusion extracellular to periplasm, no gene assigned.
- O-Desmethylgalantamine Glucuronide [extracellular space] <=> O-Desmethylgalantamine Glucuronide [periplasm]. O-Desmethylgalantamine Glucuronide diffusion extracellular to periplasm, no gene assigned.
- H+ [periplasm] + O-Desmethylgalantamine Glucuronide [periplasm] => H+ [cytosol] + O-Desmethylgalantamine Glucuronide [cytosol]. Glucuronate transport in via proton symport O-Desmethylgalantamine Glucuronide, periplasmatic, no gene assigned.
- O-Desmethylgalantamine [cytosol] => O-Desmethylgalantamine [periplasm]. beta-glucuronidase reaction product export O-Desmethylgalantamine, periplasmatic, no gene assigned.
- O-Desmethylgalantamine [extracellular space] <=> O-Desmethylgalantamine [periplasm]. O-Desmethylgalantamine diffusion extracellular to periplasm, no gene assigned.
- Etravarine Monohydroxylated Glucuronide (M7) [extracellular space] <=> Etravarine Monohydroxylated Glucuronide (M7) [periplasm]. Etravarine Monohydroxylated Glucuronide (M7) diffusion extracellular to periplasm, no gene assigned.
- H+ [periplasm] + Etravarine Monohydroxylated Glucuronide (M7) [periplasm] => H+ [cytosol] + Etravarine Monohydroxylated Glucuronide (M7) [cytosol]. Glucuronate transport in via proton symport Etravarine Monohydroxylated Glucuronide (M7), periplasmatic, no gene assigned.
- Etravarine Monohydroxylated (M1, M2, M3) [cytosol] => Etravarine Monohydroxylated (M1, M2, M3) [periplasm]. beta-glucuronidase reaction product export Etravarine Monohydroxylated (M1  M2  M3), periplasmatic, no gene assigned.
- Etravarine Monohydroxylated (M1, M2, M3) [extracellular space] <=> Etravarine Monohydroxylated (M1, M2, M3) [periplasm]. Etravarine Monohydroxylated (M1, M2, M3) diffusion extracellular to periplasm, no gene assigned.
- Phenobarbital O-Glucuronide [extracellular space] <=> Phenobarbital O-Glucuronide [periplasm]. Phenobarbital O-Glucuronide diffusion extracellular to periplasm, no gene assigned.
- H+ [periplasm] + Phenobarbital O-Glucuronide [periplasm] => H+ [cytosol] + Phenobarbital O-Glucuronide [cytosol]. Glucuronate transport in via proton symport Phenobarbital O-Glucuronide, periplasmatic, no gene assigned.
- P-Hydroxyphenobarbital [cytosol] => P-Hydroxyphenobarbital [periplasm]. beta-glucuronidase reaction product export P-Hydroxyphenobarbital, periplasmatic, no gene assigned.
- P-Hydroxyphenobarbital [extracellular space] <=> P-Hydroxyphenobarbital [periplasm]. P-Hydroxyphenobarbital diffusion extracellular to periplasm, no gene assigned.
- oxalate(2-) [cytosol] => oxalate(2-) [periplasm]. Oxalate secretion by diffusion, periplasmatic, no gene assigned.
- oxalate(2-) [extracellular space] <=> oxalate(2-) [periplasm]. oxalate(2-) diffusion extracellular to periplasm, no gene assigned.
- phenylacetate [extracellular space] <=> phenylacetate [periplasm]. phenylacetate diffusion extracellular to periplasm, no gene assigned.
- H+ [periplasm] + phenylacetate [periplasm] <=> H+ [cytosol] + phenylacetate [cytosol]. phenylacetate transport in via proton symporter, periplasmatic, no gene assigned.
- Lead [extracellular space] <=> Lead [periplasm]. Lead diffusion extracellular to periplasm, no gene assigned.
- ATP [cytosol] + H2O [cytosol] + Lead [cytosol] => ADP [cytosol] + H+ [cytosol] + Lead [periplasm] + phosphate [cytosol]. Lead (Pb+2) ABC transporter, periplasmatic, no gene assigned.
- p-Cresol [extracellular space] <=> p-Cresol [periplasm]. p-Cresol diffusion extracellular to periplasm, no gene assigned.
- H+ [periplasm] + p-Cresol [periplasm] <=> H+ [cytosol] + p-Cresol [cytosol]. p-cresol transport via proton symport, periplasmatic, no gene assigned.
- Protoheme [extracellular space] <=> Protoheme [periplasm]. Protoheme diffusion extracellular to periplasm, no gene assigned.
- ATP [cytosol] + H2O [cytosol] + Protoheme [periplasm] => ADP [cytosol] + H+ [cytosol] + Protoheme [cytosol] + phosphate [cytosol]. Heme transport via ABC system, periplasmatic, no gene assigned.
- L-phenylalanine [extracellular space] <=> L-phenylalanine [periplasm]. L-phenylalanine diffusion extracellular to periplasm, no gene assigned.
- H+ [periplasm] + L-phenylalanine [periplasm] => H+ [cytosol] + L-phenylalanine [cytosol]. L-phenylalanine transport via proton symport, periplasmatic, no gene assigned.
- L-phenylalanine [periplasm] <=> L-phenylalanine [cytosol]. Transport of L-Phenylalanine  via Diffusion, periplasmatic, no gene assigned.
- 3-(3-Hydroxyphenyl)Propionate Glucuronide [extracellular space] <=> 3-(3-Hydroxyphenyl)Propionate Glucuronide [periplasm]. 3-(3-Hydroxyphenyl)Propionate Glucuronide diffusion extracellular to periplasm, no gene assigned.
- H+ [periplasm] + 3-(3-Hydroxyphenyl)Propionate Glucuronide [periplasm] => H+ [cytosol] + 3-(3-Hydroxyphenyl)Propionate Glucuronide [cytosol]. Glucuronate transport in via proton symport 3-(3-Hydroxyphenyl)Propionate Glucuronide, periplasmatic, no gene assigned.
- p-hydroxyphenylpropionic acid [cytosol] => p-hydroxyphenylpropionic acid [periplasm]. beta-glucuronidase reaction product export 3-(3-hydroxyphenyl)propionate, periplasmatic, no gene assigned.
- p-hydroxyphenylpropionic acid [extracellular space] <=> p-hydroxyphenylpropionic acid [periplasm]. p-hydroxyphenylpropionic acid diffusion extracellular to periplasm, no gene assigned.
- Phenacetin Glucuronide [extracellular space] <=> Phenacetin Glucuronide [periplasm]. Phenacetin Glucuronide diffusion extracellular to periplasm, no gene assigned.
- H+ [periplasm] + Phenacetin Glucuronide [periplasm] => H+ [cytosol] + Phenacetin Glucuronide [cytosol]. Glucuronate transport in via proton symport Phenacetin Glucuronide, periplasmatic, no gene assigned.
- Pimelate [extracellular space] <=> Pimelate [periplasm]. Pimelate diffusion extracellular to periplasm, no gene assigned.
- Pimelate [periplasm] <=> Pimelate [cytosol]. pimelate transport via diffusion, reversible, periplasmatic, no gene assigned.
- ATP [cytosol] + H2O [cytosol] + phosphate [periplasm] => ADP [cytosol] + H+ [cytosol] + 2 phosphate [cytosol]. phosphate transport via ABC system, periplasmatic, no gene assigned.
- H+ [periplasm] + phosphate [periplasm] => H+ [cytosol] + phosphate [cytosol]. PIt6b irreversible, periplasmatic, no gene assigned.
- 3 Sodium [periplasm] + phosphate [periplasm] => 3 Sodium [cytosol] + phosphate [cytosol]. PIt7ir, periplasmatic, no gene assigned.
- phosphate [extracellular space] <=> phosphate [periplasm]. hydrogenphosphate diffusion extracellular to periplasm, no gene assigned.
- (R)-Pantothenate [extracellular space] <=> (R)-Pantothenate [periplasm]. (R)-Pantothenate diffusion extracellular to periplasm, no gene assigned.
- Sodium [periplasm] + (R)-Pantothenate [periplasm] => Sodium [cytosol] + (R)-Pantothenate [cytosol]. Pantothenate sodium symporter, periplasmatic, no gene assigned.
- H+ [cytosol] + Propionate [cytosol] <=> H+ [periplasm] + Propionate [periplasm]. Propionate transport via proton symport reversible, periplasmatic, no gene assigned.
- Propionate [extracellular space] <=> Propionate [periplasm]. propionate diffusion extracellular to periplasm, no gene assigned.
- Diphosphate [cytosol] => Diphosphate [periplasm]. Diphosphate exporter, periplasmatic, no gene assigned.
- Diphosphate [extracellular space] <=> Diphosphate [periplasm]. Diphosphate diffusion extracellular to periplasm, no gene assigned.
- Phenylpropanoate [extracellular space] <=> Phenylpropanoate [periplasm]. Phenylpropanoate diffusion extracellular to periplasm, no gene assigned.
- H+ [periplasm] + Phenylpropanoate [periplasm] <=> H+ [cytosol] + Phenylpropanoate [cytosol]. 3-phenylpropionate transport via proton symport, reversible, periplasmatic, no gene assigned.
- Probenecid Acyl Beta-D-Glucuronide [extracellular space] <=> Probenecid Acyl Beta-D-Glucuronide [periplasm]. Probenecid Acyl Beta-D-Glucuronide diffusion extracellular to periplasm, no gene assigned.
- H+ [periplasm] + Probenecid Acyl Beta-D-Glucuronide [periplasm] => H+ [cytosol] + Probenecid Acyl Beta-D-Glucuronide [cytosol]. Glucuronate transport in via proton symport Probenecid Acyl Beta-D-Glucuronide, periplasmatic, no gene assigned.
- Probenecid [cytosol] => Probenecid [periplasm]. beta-glucuronidase reaction product export Probenecid, periplasmatic, no gene assigned.
- Probenecid [extracellular space] <=> Probenecid [periplasm]. Probenecid diffusion extracellular to periplasm, no gene assigned.
- Prontosil Glucuronide [extracellular space] <=> Prontosil Glucuronide [periplasm]. Prontosil Glucuronide diffusion extracellular to periplasm, no gene assigned.
- H+ [periplasm] + Prontosil Glucuronide [periplasm] => H+ [cytosol] + Prontosil Glucuronide [cytosol]. Glucuronate transport in via proton symport Prontosil Glucuronide, periplasmatic, no gene assigned.
- Prontosil [cytosol] => Prontosil [periplasm]. beta-glucuronidase reaction product export Prontosil, periplasmatic, no gene assigned.
- Prontosil [extracellular space] <=> Prontosil [periplasm]. Prontosil diffusion extracellular to periplasm, no gene assigned.
- Propranolol Glucuronide [extracellular space] <=> Propranolol Glucuronide [periplasm]. Propranolol Glucuronide diffusion extracellular to periplasm, no gene assigned.
- H+ [periplasm] + Propranolol Glucuronide [periplasm] => H+ [cytosol] + Propranolol Glucuronide [cytosol]. Glucuronate transport in via proton symport Propranolol Glucuronide, periplasmatic, no gene assigned.
- Propranolol [cytosol] => Propranolol [periplasm]. beta-glucuronidase reaction product export Propranolol, periplasmatic, no gene assigned.
- Propranolol [extracellular space] <=> Propranolol [periplasm]. Propranolol diffusion extracellular to periplasm, no gene assigned.
- L-proline [extracellular space] <=> L-proline [periplasm]. L-proline diffusion extracellular to periplasm, no gene assigned.
- L-proline [periplasm] <=> L-proline [cytosol]. Transport of Proline via Pat4, periplasmatic, no gene assigned.
- ATP [cytosol] + H2O [cytosol] + L-proline [periplasm] => ADP [cytosol] + H+ [cytosol] + phosphate [cytosol] + L-proline [cytosol]. L-proline transport via ABC system, periplasmatic, no gene assigned.
- H+ [periplasm] + L-proline [periplasm] => H+ [cytosol] + L-proline [cytosol]. L proline transport in via proton symport, periplasmatic, no gene assigned.
- Sodium [periplasm] + L-proline [periplasm] => Sodium [cytosol] + L-proline [cytosol]. Na+/Proline-L Symporter, periplasmatic, no gene assigned.
- Paroxetine Mii Glucuronide [extracellular space] <=> Paroxetine Mii Glucuronide [periplasm]. Paroxetine Mii Glucuronide diffusion extracellular to periplasm, no gene assigned.
- H+ [periplasm] + Paroxetine Mii Glucuronide [periplasm] => H+ [cytosol] + Paroxetine Mii Glucuronide [cytosol]. Glucuronate transport in via proton symport Paroxetine Mii Glucuronide, periplasmatic, no gene assigned.
- Paroxetine Mii [cytosol] => Paroxetine Mii [periplasm]. beta-glucuronidase reaction product export Paroxetine Mii, periplasmatic, no gene assigned.
- Paroxetine Mii [extracellular space] <=> Paroxetine Mii [periplasm]. Paroxetine Mii diffusion extracellular to periplasm, no gene assigned.
- Paroxetine Mi Glucuronide [extracellular space] <=> Paroxetine Mi Glucuronide [periplasm]. Paroxetine Mi Glucuronide diffusion extracellular to periplasm, no gene assigned.
- H+ [periplasm] + Paroxetine Mi Glucuronide [periplasm] => H+ [cytosol] + Paroxetine Mi Glucuronide [cytosol]. Glucuronate transport in via proton symport Paroxetine Mi Glucuronide, periplasmatic, no gene assigned.
- Paroxetine Mi [cytosol] => Paroxetine Mi [periplasm]. beta-glucuronidase reaction product export Paroxetine Mi, periplasmatic, no gene assigned.
- Paroxetine Mi [extracellular space] <=> Paroxetine Mi [periplasm]. Paroxetine Mi diffusion extracellular to periplasm, no gene assigned.
- pitavastatin-glucuronide [extracellular space] <=> pitavastatin-glucuronide [periplasm]. pitavastatin-glucuronide diffusion extracellular to periplasm, no gene assigned.
- H+ [periplasm] + pitavastatin-glucuronide [periplasm] => H+ [cytosol] + pitavastatin-glucuronide [cytosol]. Glucuronate transport in via proton symport pitavastatin-glucuronide, periplasmatic, no gene assigned.
- pitavastatin [cytosol] => pitavastatin [periplasm]. beta-glucuronidase reaction product export pitavastatin, periplasmatic, no gene assigned.
- pitavastatin [extracellular space] <=> pitavastatin [periplasm]. pitavastatin diffusion extracellular to periplasm, no gene assigned.
- pravastatin glucuronide [extracellular space] <=> pravastatin glucuronide [periplasm]. pravastatin glucuronide diffusion extracellular to periplasm, no gene assigned.
- H+ [periplasm] + pravastatin glucuronide [periplasm] => H+ [cytosol] + pravastatin glucuronide [cytosol]. Glucuronate transport in via proton symport pravastatin glucuronide, periplasmatic, no gene assigned.
- pravastatin [cytosol] => pravastatin [periplasm]. beta-glucuronidase reaction product export pravastatin, periplasmatic, no gene assigned.
- pravastatin [extracellular space] <=> pravastatin [periplasm]. pravastatin diffusion extracellular to periplasm, no gene assigned.
- Pyridoxamine [extracellular space] <=> Pyridoxamine [periplasm]. Pyridoxamine diffusion extracellular to periplasm, no gene assigned.
- ATP [cytosol] + H2O [cytosol] + Pyridoxamine [periplasm] => ADP [cytosol] + H+ [cytosol] + phosphate [cytosol] + Pyridoxamine [cytosol]. Pyridoxamine transport via ECF transporter, periplasmatic, no gene assigned.
- Pyridoxine [extracellular space] <=> Pyridoxine [periplasm]. Pyridoxine diffusion extracellular to periplasm, no gene assigned.
- ATP [cytosol] + H2O [cytosol] + Pyridoxine [periplasm] => ADP [cytosol] + H+ [cytosol] + phosphate [cytosol] + Pyridoxine [cytosol]. Pyridoxine transport via ECF transporter, periplasmatic, no gene assigned.
- Pyridoxal [extracellular space] <=> Pyridoxal [periplasm]. Pyridoxal diffusion extracellular to periplasm, no gene assigned.
- ATP [cytosol] + H2O [cytosol] + Pyridoxal [periplasm] => ADP [cytosol] + H+ [cytosol] + phosphate [cytosol] + Pyridoxal [cytosol]. Pyridoxal transport via ECF transporter, periplasmatic, no gene assigned.
- Lactam N-Glucuronide Of R406 [extracellular space] <=> Lactam N-Glucuronide Of R406 [periplasm]. Lactam N-Glucuronide Of R406 diffusion extracellular to periplasm, no gene assigned.
- H+ [periplasm] + Lactam N-Glucuronide Of R406 [periplasm] => H+ [cytosol] + Lactam N-Glucuronide Of R406 [cytosol]. Glucuronate transport in via proton symport Lactam N-Glucuronide Of R406, periplasmatic, no gene assigned.
- R406 [cytosol] => R406 [periplasm]. beta-glucuronidase reaction product export R406, periplasmatic, no gene assigned.
- R406 [extracellular space] <=> R406 [periplasm]. R406 diffusion extracellular to periplasm, no gene assigned.
- Glucuronide R529 [extracellular space] <=> Glucuronide R529 [periplasm]. Glucuronide R529 diffusion extracellular to periplasm, no gene assigned.
- H+ [periplasm] + Glucuronide R529 [periplasm] => H+ [cytosol] + Glucuronide R529 [cytosol]. Glucuronate transport in via proton symport Glucuronide R529, periplasmatic, no gene assigned.
- R529 [cytosol] => R529 [periplasm]. beta-glucuronidase reaction product export R529, periplasmatic, no gene assigned.
- R529 [extracellular space] <=> R529 [periplasm]. R529 diffusion extracellular to periplasm, no gene assigned.
- R788 (Fostamatinib) [extracellular space] <=> R788 (Fostamatinib) [periplasm]. R788 (Fostamatinib) diffusion extracellular to periplasm, no gene assigned.
- regorafenib-N-ß-glucuronide [extracellular space] <=> regorafenib-N-ß-glucuronide [periplasm]. regorafenib-N-?î?Ö-glucuronide diffusion extracellular to periplasm, no gene assigned.
- H+ [periplasm] + regorafenib-N-ß-glucuronide [periplasm] => H+ [cytosol] + regorafenib-N-ß-glucuronide [cytosol]. Glucuronate transport in via proton symport regorafenib-glucuronide, periplasmatic, no gene assigned.
- Regorafenib [cytosol] => Regorafenib [periplasm]. beta-glucuronidase reaction product export regorafenib, periplasmatic, no gene assigned.
- Regorafenib [extracellular space] <=> Regorafenib [periplasm]. Regorafenib diffusion extracellular to periplasm, no gene assigned.
- Repaglinide Acyl-Beta-D-Glucuronide [extracellular space] <=> Repaglinide Acyl-Beta-D-Glucuronide [periplasm]. Repaglinide Acyl-Beta-D-Glucuronide diffusion extracellular to periplasm, no gene assigned.
- H+ [periplasm] + Repaglinide Acyl-Beta-D-Glucuronide [periplasm] => H+ [cytosol] + Repaglinide Acyl-Beta-D-Glucuronide [cytosol]. Glucuronate transport in via proton symport Repaglinide Acyl-Beta-D-Glucuronide, periplasmatic, no gene assigned.
- Repaglinide [cytosol] => Repaglinide [periplasm]. beta-glucuronidase reaction product export Repaglinide, periplasmatic, no gene assigned.
- Repaglinide [extracellular space] <=> Repaglinide [periplasm]. Repaglinide diffusion extracellular to periplasm, no gene assigned.
- Riboflavin [extracellular space] <=> Riboflavin [periplasm]. Riboflavin diffusion extracellular to periplasm, no gene assigned.
- H+ [periplasm] + Riboflavin [periplasm] <=> H+ [cytosol] + Riboflavin [cytosol]. riboflavin transport in via proton symport reversible, periplasmatic, no gene assigned.
- D-ribose [extracellular space] <=> D-ribose [periplasm]. D-ribose diffusion extracellular to periplasm, no gene assigned.
- ATP [cytosol] + H2O [cytosol] + D-ribose [periplasm] => ADP [cytosol] + H+ [cytosol] + phosphate [cytosol] + D-ribose [cytosol]. D-ribose transport via ABC system, periplasmatic (EC 3.6.3.17), no gene assigned.
- ATP [cytosol] + H2O [cytosol] + D-ribose [cytosol] => ADP [cytosol] + H+ [cytosol] + phosphate [cytosol] + D-ribose [periplasm]. D-ribose transport out via ABC system, periplasmatic, no gene assigned.
- SKF 104557 Carbamyl Glucuronide [extracellular space] <=> SKF 104557 Carbamyl Glucuronide [periplasm]. SKF 104557 Carbamyl Glucuronide diffusion extracellular to periplasm, no gene assigned.
- H+ [periplasm] + SKF 104557 Carbamyl Glucuronide [periplasm] => H+ [cytosol] + SKF 104557 Carbamyl Glucuronide [cytosol]. Glucuronate transport in via proton symport SKF 104557 Carbamyl Glucuronide, periplasmatic, no gene assigned.
- SKF 104557 (N-Despropyl Ropinirole) [cytosol] => SKF 104557 (N-Despropyl Ropinirole) [periplasm]. beta-glucuronidase reaction product export SKF 104557  (N-Despropyl Ropinirole), periplasmatic, no gene assigned.
- SKF 104557 (N-Despropyl Ropinirole) [extracellular space] <=> SKF 104557 (N-Despropyl Ropinirole) [periplasm]. SKF 104557  (N-Despropyl Ropinirole) diffusion extracellular to periplasm, no gene assigned.
- SKF 96990 Glucuronide [extracellular space] <=> SKF 96990 Glucuronide [periplasm]. SKF 96990 Glucuronide diffusion extracellular to periplasm, no gene assigned.
- H+ [periplasm] + SKF 96990 Glucuronide [periplasm] => H+ [cytosol] + SKF 96990 Glucuronide [cytosol]. Glucuronate transport in via proton symport SKF 96990 Glucuronide, periplasmatic, no gene assigned.
- SKF 96990 [cytosol] => SKF 96990 [periplasm]. beta-glucuronidase reaction product export SKF 96990, periplasmatic, no gene assigned.
- SKF 96990 [extracellular space] <=> SKF 96990 [periplasm]. SKF 96990 diffusion extracellular to periplasm, no gene assigned.
- SKF 89124 Glucuronide [extracellular space] <=> SKF 89124 Glucuronide [periplasm]. SKF 89124 Glucuronide diffusion extracellular to periplasm, no gene assigned.
- H+ [periplasm] + SKF 89124 Glucuronide [periplasm] => H+ [cytosol] + SKF 89124 Glucuronide [cytosol]. Glucuronate transport in via proton symport SKF 89124 Glucuronide, periplasmatic, no gene assigned.
- Hydroxy Ropinirole [cytosol] => Hydroxy Ropinirole [periplasm]. beta-glucuronidase reaction product export Hydroxy Ropinirole, periplasmatic, no gene assigned.
- Hydroxy Ropinirole [extracellular space] <=> Hydroxy Ropinirole [periplasm]. Hydroxy Ropinirole diffusion extracellular to periplasm, no gene assigned.
- rosuvastatin-glucuronide [extracellular space] <=> rosuvastatin-glucuronide [periplasm]. rosuvastatin-glucuronide diffusion extracellular to periplasm, no gene assigned.
- H+ [periplasm] + rosuvastatin-glucuronide [periplasm] => H+ [cytosol] + rosuvastatin-glucuronide [cytosol]. Glucuronate transport in via proton symport rosuvastatin-glucuronide, periplasmatic, no gene assigned.
- rosuvastatin [cytosol] => rosuvastatin [periplasm]. beta-glucuronidase reaction product export rosuvastatin, periplasmatic, no gene assigned.
- rosuvastatin [extracellular space] <=> rosuvastatin [periplasm]. rosuvastatin diffusion extracellular to periplasm, no gene assigned.
- R-6-Hydroxywarfarin Glucuronate [extracellular space] <=> R-6-Hydroxywarfarin Glucuronate [periplasm]. R-6-Hydroxywarfarin Glucuronate diffusion extracellular to periplasm, no gene assigned.
- R-6-Hydroxywarfarin Glucuronate [periplasm] + H+ [periplasm] => R-6-Hydroxywarfarin Glucuronate [cytosol] + H+ [cytosol]. Glucuronate transport in via proton symport R-6-Hydroxywarfarin Glucuronate, periplasmatic, no gene assigned.
- R-6-Hydroxywarfarin [cytosol] => R-6-Hydroxywarfarin [periplasm]. beta-glucuronidase reaction product export R-6-Hydroxywarfarin, periplasmatic, no gene assigned.
- R-6-Hydroxywarfarin [extracellular space] <=> R-6-Hydroxywarfarin [periplasm]. R-6-Hydroxywarfarin diffusion extracellular to periplasm, no gene assigned.
- R-7-Hydroxy Warfarin Glucuronate [extracellular space] <=> R-7-Hydroxy Warfarin Glucuronate [periplasm]. R-7-Hydroxy Warfarin Glucuronate diffusion extracellular to periplasm, no gene assigned.
- R-7-Hydroxy Warfarin Glucuronate [periplasm] + H+ [periplasm] => R-7-Hydroxy Warfarin Glucuronate [cytosol] + H+ [cytosol]. Glucuronate transport in via proton symport R-7-Hydroxy Warfarin Glucuronate, periplasmatic, no gene assigned.
- R-7-Hydroxywarfarin [cytosol] => R-7-Hydroxywarfarin [periplasm]. beta-glucuronidase reaction product export R-7-Hydroxywarfarin, periplasmatic, no gene assigned.
- R-7-Hydroxywarfarin [extracellular space] <=> R-7-Hydroxywarfarin [periplasm]. R-7-Hydroxywarfarin diffusion extracellular to periplasm, no gene assigned.
- R-8-Hydroxywarfarin Glucuronate [extracellular space] <=> R-8-Hydroxywarfarin Glucuronate [periplasm]. R-8-Hydroxywarfarin Glucuronate diffusion extracellular to periplasm, no gene assigned.
- R-8-Hydroxywarfarin Glucuronate [periplasm] + H+ [periplasm] => R-8-Hydroxywarfarin Glucuronate [cytosol] + H+ [cytosol]. Glucuronate transport in via proton symport R-8-Hydroxywarfarin Glucuronate, periplasmatic, no gene assigned.
- R-8-Hydroxywarfarin [cytosol] => R-8-Hydroxywarfarin [periplasm]. beta-glucuronidase reaction product export R-8-Hydroxywarfarin, periplasmatic, no gene assigned.
- R-8-Hydroxywarfarin [extracellular space] <=> R-8-Hydroxywarfarin [periplasm]. R-8-Hydroxywarfarin diffusion extracellular to periplasm, no gene assigned.
- Salicin [extracellular space] <=> Salicin [periplasm]. Salicin diffusion extracellular to periplasm, no gene assigned.
- Phosphoenolpyruvate [cytosol] + Salicin [periplasm] => Pyruvate [cytosol] + Salicin 6-phosphate [cytosol]. salicin transport via PEP:Pyr PTS, periplasmatic, no gene assigned.
- D-glucitol [extracellular space] <=> D-glucitol [periplasm]. D-glucitol diffusion extracellular to periplasm, no gene assigned.
- Phosphoenolpyruvate [cytosol] + D-glucitol [periplasm] => Pyruvate [cytosol] + D-Sorbitol 6-phosphate [cytosol]. D sorbitol transport via PEPPyr PTS, periplasmatic, no gene assigned.
- Sb-611855 (Intermediate Of M3) [cytosol] => Sb-611855 (Intermediate Of M3) [periplasm]. beta-glucuronidase reaction product export Sb-611855 (Intermediate Of M3), periplasmatic, no gene assigned.
- Sb-611855 (Intermediate Of M3) [extracellular space] <=> Sb-611855 (Intermediate Of M3) [periplasm]. Sb-611855 (Intermediate Of M3) diffusion extracellular to periplasm, no gene assigned.
- Sb_Y (Intermediate Of M4) [cytosol] => Sb_Y (Intermediate Of M4) [periplasm]. beta-glucuronidase reaction product export Sb_Y (Intermediate Of M4), periplasmatic, no gene assigned.
- Sb_Y (Intermediate Of M4) [extracellular space] <=> Sb_Y (Intermediate Of M4) [periplasm]. Sb_Y (Intermediate Of M4) diffusion extracellular to periplasm, no gene assigned.
- SCH 488128 [extracellular space] <=> SCH 488128 [periplasm]. SCH 488128 diffusion extracellular to periplasm, no gene assigned.
- H+ [periplasm] + SCH 488128 [periplasm] => H+ [cytosol] + SCH 488128 [cytosol]. Glucuronate transport in via proton symport SCH 488128, periplasmatic, no gene assigned.
- SCH 57871 Glucuronide [extracellular space] <=> SCH 57871 Glucuronide [periplasm]. SCH 57871 Glucuronide diffusion extracellular to periplasm, no gene assigned.